Path2Models BMID000000141320: Reactions with no subsystem (part 1 of 4)
Organism: Syntrophobotulus glycolicus (strain DSM 8271 / FlGlyR)
597 reactions and 414 genes.

- 2 H2O + formaldehyde ⇌ methanol + hydrogen peroxide in the intracellular. methanol:hydrogen-peroxide oxidoreductase (EC 1.11.1.21, 1.11.1.6, 1.11.1.7), encoded by Sgly_1406 or Sgly_1049.
- methanol + peptidyl-glutamate ⇌ a protein-L-glutamate--O5-methyl-ester + H2O in the intracellular. MNXR62022_i (EC 3.1.1.61), encoded by MetaCyc_GHJ4_1202_MONOMER.
- S-adenosyl-L-methionine + peptidyl-glutamate ⇌ a protein-L-glutamate--O5-methyl-ester + S-adenosyl-L-homocysteine in the intracellular. MNXR61903_i (EC 2.1.1.80), encoded by MetaCyc_GHJ4_1201_MONOMER or MetaCyc_GHJ4_2715_MONOMER.
- 2 S-adenosyl-L-methionine + adenine2503 in 23S rRNA ⇌ 2-methyladenine2503 in 23S rRNA + S-adenosyl-L-homocysteine + 5'-deoxyadenosine + L-methionine zwitterion in the intracellular. MNXR21575_i (EC 2.1.1.192), encoded by MetaCyc_GHJ4_2395_MONOMER.
- H(+) + S-adenosyl-L-homocysteine + N1-methylguanine37 in tRNA ⇌ guanine37 in tRNA + S-adenosyl-L-methionine in the intracellular. MNXR57540_i (EC 2.1.1.228), encoded by MetaCyc_GHJ4_2357_MONOMER.
- H(+) + S-adenosyl-L-homocysteine + menaquinol-6 ⇌ S-adenosyl-L-methionine + demethylmenaquinol-6 in the intracellular. MNXR23710_i (EC 2.1.1.163), encoded by MetaCyc_GHJ4_2214_MONOMER.
- H(+) + 5-methoxy-2-methyl-3-octaprenylhydroquinone + S-adenosyl-L-homocysteine ⇌ S-adenosyl-L-methionine + 6-methoxy-2-octaprenylhydroquinone in the intracellular. MNXR36762_i (EC 2.1.1.201), encoded by MetaCyc_GHJ4_2214_MONOMER.
- H2O + NADP(+) + 6-methoxy-2-octaprenylhydroquinone ⇌ H(+) + 2-methoxy-6-(all-trans-octaprenyl)phenol + dioxygen + NADPH in the intracellular. MNXR36761_i (EC 1.14.13.-), no gene assigned.
- H2O + N-ethylglycine zwitterion + dioxygen ⇌ hydrogen peroxide + glyoxylate + ethylamine in the intracellular. N-ethylglycine:oxygen oxidoreductase (deaminating) (EC 1.4.3.19), encoded by MetaCyc_GHJ4_1134_MONOMER.
- H2O + sarcosine + dioxygen ⇌ hydrogen peroxide + methylammonium + glyoxylate in the intracellular. sarcosine:oxygen oxidoreductase (deaminating) (EC 1.4.3.19), encoded by MetaCyc_GHJ4_1134_MONOMER.
- H(+) + 2-iminoacetate + H2O ⇌ NH4(+) + glyoxylate in the intracellular. MNXR62931_i (EC 1.4.3.19), no gene assigned.
- H2O + cystathionine ⇌ homocysteine zwitterion + NH4(+) + pyruvate in the intracellular. Cystathionine L-homocysteine-lyase (deaminating) (EC 4.4.1.8), encoded by Sgly_0957 or Sgly_2811.
- H(+) + 2 L-methionine zwitterion ⇌ S-methyl-L-methionine zwitterion + homocysteine zwitterion in the intracellular. MNXR2930_i (EC 2.1.1.10), encoded by MetaCyc_GHJ4_2922_MONOMER.
- NH4(+) + hydrogen peroxide + pyruvate ⇌ D-alanine zwitterion + H2O + dioxygen in the intracellular. D-alanine:oxygen oxidoreductase (deaminating) (EC 1.4.3.19, 1.4.3.3), encoded by MetaCyc_GHJ4_1134_MONOMER.
- H(+) + a peptidoglycan tetramer with L,D cross-links (L-lys-D-Asn-L-Lys) + 4 D-alanine zwitterion + Undecaprenyl diphosphate ⇌ 2 a peptidoglycan dimer (tetrapeptide) + 3 H2O in the intracellular. MNXR62356_i (EC 3.4.16.-), no gene assigned.
- H(+) + a peptidoglycan dimer (tetrapeptide) + Undecaprenyl diphosphate ⇌ 2 N-acetylmuramoyl-L-alanyl-D-isoglutaminyl-N-(β-D-asparaginyl)-L-lysyl-D-alanine-diphosphoundecaprenyl-N-acetylglucosamine in the intracellular. MNXR62355_i (EC 2.4.1.129), encoded by MetaCyc_GHJ4_668_MONOMER or MetaCyc_GHJ4_1813_MONOMER or MetaCyc_GHJ4_2527_MONOMER.
- N-acetylmuramoyl-L-alanyl-D-isoglutaminyl-N-(β-D-asparatyl)-L-lysyl-D-alanine-diphosphoundecaprenyl-N-acetylglucosamine + NH4(+) ⇌ N-acetylmuramoyl-L-alanyl-D-isoglutaminyl-N-(β-D-asparaginyl)-L-lysyl-D-alanine-diphosphoundecaprenyl-N-acetylglucosamine + H2O in the intracellular. MNXR21402_i, no gene assigned.
- D-alanine zwitterion + UDP-N-acetylmuramoyl-L-alanyl-γ-D-glutamyl-L-lysyl-D-alanine ⇌ UDP-N-acetylmuramoyl-L-alanyl-gamma-D-glutamyl-L-lysyl-D-alanyl-D-alanine(3-) + H2O in the intracellular. MNXR35070_i (EC 3.4.17.14), no gene assigned.
- UDP-N-acetylmuramoyl-L-alanyl-gamma-D-glutamyl-L-lysyl-D-alanyl-D-alanine(3-) + ditrans,octacis-undecaprenyl phosphate ⇌ undecaprenyldiphosphonato-N-acetylmuramoyl-L-alanyl-D-gamma-glutamyl-L-lysyl-D-alanyl-D-alanine + UMP(2-) in the intracellular. MNXR36198_i (EC 2.7.8.13), encoded by MetaCyc_GHJ4_671_MONOMER.
- UDP-N-acetylmuramoyl-L-alanyl-D-glutamyl-6-carboxy-L-lysyl-D-alanyl-D-alanine + trans,octacis-decaprenyl phosphate ⇌ N-acetylmuramoyl-pentapeptide-diphospho-decaprenol + UMP(2-) in the intracellular. MNXR62269_i (EC 2.7.8.-), encoded by MetaCyc_GHJ4_671_MONOMER.
- H(+) + N-acetylglucosamine--N-acetylmuramyl-(pentapeptide) pyrophosphoryl-decaprenol + UDP ⇌ N-acetylmuramoyl-pentapeptide-diphospho-decaprenol + UDP-N-acetyl-alpha-D-glucosamine(2-) in the intracellular. MNXR62270_i (EC 2.4.1.227), encoded by MetaCyc_GHJ4_674_MONOMER.
- H(+) + N-acetylmuramoyl-L-alanyl-D-glutamyl-L-lysyl-D-alanine-diphosphoundecaprenyl-N-acetylglucosamine + UDP ⇌ N-acetylmuramoyl-L-alanyl-γ-D-glutamyl-L-lysyl- D-alanyl-diphosphoundecaprenol + UDP-N-acetyl-alpha-D-glucosamine(2-) in the intracellular. MNXR62354_i (EC 2.4.1.227), encoded by MetaCyc_GHJ4_674_MONOMER.
- ditrans,octacis-undecaprenyl phosphate + UDP-N-acetylmuramoyl-L-alanyl-γ-D-glutamyl-L-lysyl-D-alanine ⇌ N-acetylmuramoyl-L-alanyl-γ-D-glutamyl-L-lysyl- D-alanyl-diphosphoundecaprenol + UMP(2-) in the intracellular. MNXR37391_i (EC 2.7.8.13), encoded by MetaCyc_GHJ4_671_MONOMER.
- UMP(2-) + α-D-galactosyl-diphosphoundecaprenol ⇌ ditrans,octacis-undecaprenyl phosphate + UDP-alpha-D-galactose in the intracellular. MNXR61617_i (EC 2.7.8.6), encoded by MetaCyc_GHJ4_1541_MONOMER or MetaCyc_GHJ4_1622_MONOMER or MetaCyc_GHJ4_3062_MONOMER.
- a prenyl-P-P-GlcNAc-ManNAc-P-Gro-(P-Gro)m-(Glc)n + peptidoglycan ⇌ a peptidoglycan-P-GlcNAc-ManNAc-P-Gro-(P-Gro)m(Glc)n + ditrans,octacis-undecaprenyl phosphate in the intracellular. MNXR64195_i (EC 2.7.8.-), no gene assigned.
- UDP-N-acetyl-alpha-D-glucosamine(2-) + ditrans,octacis-undecaprenyl phosphate ⇌ N-acetyl-D-glucosaminyldiphospho-ditrans,octacis-undecaprenol + UMP(2-) in the intracellular. UDP-N-acetyl-D-glucosamine:undecaprenyl-phosphate N-acetyl-D-glucosamine phosphotransferase (EC 2.7.8.33), encoded by MetaCyc_GHJ4_1768_MONOMER.
- H(+) + 2 H(+) + UMP(2-) + 2 phosphate ⇌ UTP (3-) + 2 H2O in the intracellular. MNXR14429_i (EC 3.1.3.2, 3.6.1.29, 3.6.1.5), no gene assigned.
- H2O + an oxidized flavodoxin + dUTP(3-) ⇌ UTP (3-) + a reduced flavodoxin in the intracellular. MNXR24364_i, no gene assigned.
- S-adenosyl-L-methionine + a reduced flavodoxin + a [formate C acetyltransferase]-glycine ⇌ a [formate C acetyltransferase]-glycin -2-yl radical + a flavodoxin semiquinone + 5'-deoxyadenosine + L-methionine zwitterion in the intracellular. MNXR49917_i (EC 1.97.1.4), encoded by MetaCyc_GHJ4_2446_MONOMER or MetaCyc_GHJ4_2592_MONOMER.
- H(+) + S-adenosyl-L-homocysteine + 5'-deoxyadenosine + L-methionine zwitterion + an unsulfurated sulfur acceptor + 2-methylthio-N-6-isopentyl adenosine-37 tRNA ⇌ 2 S-adenosyl-L-methionine + N-6-isopentyl adenosine-37 tRNA + S-sulfanyl-[acceptor] in the intracellular. MNXR49860_i (EC 2.8.1.-), encoded by MetaCyc_GHJ4_1803_MONOMER.
- an L-cysteine desulfurase + S-sulfanyl-[acceptor] ⇌ an [L-cysteine desulfurase]-S-sulfanyl-L-cysteine + a sulfur acceptor in the intracellular. MNXR49618_i, encoded by MetaCyc_GHJ4_726_MONOMER or MetaCyc_GHJ4_1982_MONOMER or MetaCyc_GHJ4_3427_MONOMER.
- L-cysteine zwitterion + an L-cysteine desulfurase ⇌ L-alanine zwitterion + an [L-cysteine desulfurase]-S-sulfanyl-L-cysteine in the intracellular. MNXR24160_i (EC 2.8.1.7), encoded by MetaCyc_GHJ4_726_MONOMER or MetaCyc_GHJ4_1982_MONOMER or MetaCyc_GHJ4_3427_MONOMER.
- a carboxy-adenylated small subunit of molybdopterin synthase + an [L-cysteine desulfurase]-S-sulfanyl-L-cysteine ⇌ a thiocarboxylated small subunit of molybdopterin synthase + AMP + an L-cysteine desulfurase in the intracellular. MNXR22178_i (EC 2.8.1.11), no gene assigned.
- 2 a small subunit of molybdopterin synthase + molybdopterin(3-) ⇌ 2 a thiocarboxylated small subunit of molybdopterin synthase + precursor Z + H2O in the intracellular. MNXR63500_i (EC 2.8.1.12), no gene assigned.
- diphosphate(3-) + precursor Z ⇌ GTP in the intracellular. MNXR9544_i (EC 4.1.99.18), encoded by MetaCyc_GHJ4_3142_MONOMER.
- AMP + an L-cysteine desulfurase + a thiocarboxy-adenylated-[ThiS-Protein] ⇌ an [L-cysteine desulfurase]-S-sulfanyl-L-cysteine + a carboxy-adenylated-[ThiS sulfur-carrier protein] in the intracellular. MNXR22265_i, no gene assigned.
- diphosphate(3-) + a carboxy-adenylated-[ThiS sulfur-carrier protein] ⇌ a ThiS sulfur-carrier protein + ATP in the intracellular. MNXR24017_i (EC 2.7.7.73), no gene assigned.
- 2-iminoacetate + 1-deoxy-D-xylulose 5-phosphate(2-) + a thiocarboxy-adenylated-[ThiS-Protein] ⇌ a ThiS sulfur-carrier protein + 2 H2O + (R,Z)- 2-(2-carboxy-4-methylthiazol-5(2H)-ylidene)ethyl phosphate in the intracellular. MNXR24802_i (EC 2.8.1.10), no gene assigned.
- 2 H(+) + 2-Methyl-4-amino-5-hydroxymethylpyrimidine diphosphate + (R,Z)- 2-(2-carboxy-4-methylthiazol-5(2H)-ylidene)ethyl phosphate ⇌ diphosphate(3-) + CO(2) + thiamine(1+) monophosphate(2-) in the intracellular. MNXR62641_i (EC 2.5.1.3), encoded by MetaCyc_GHJ4_1681_MONOMER or MetaCyc_GHJ4_2443_MONOMER.
- CoA + pyruvate + NAD(+) ⇌ NADH(2-) + CO(2) + acetyl-CoA(4-) in the intracellular. pyruvate:NAD+ 2-oxidoreductase (CoA-acetylating) (EC 1.2.1.-, 1.2.1.51, 1.2.4.1, 1.8.1.4, 2.3.1.12), encoded by Sgly_2390 or Sgly_2533 or MetaCyc_GHJ4_1764_MONOMER.
- acetyl-CoA(4-) + Carboxybiotin-carboxyl-carrier protein ⇌ malonyl-CoA(5-) + Holo-[carboxylase] in the intracellular. Acetyl-CoA:carbon-dioxide ligase (ADP-forming) (EC 6.4.1.2), encoded by Sgly_3027 or Sgly_3028 or Sgly_3029 or Sgly_3031.
- ATP + bicarbonate + Holo-[carboxylase] ⇌ Carboxybiotin-carboxyl-carrier protein + ADP + phosphate in the intracellular. biotin-carboxyl-carrier-protein:carbon-dioxide ligase (ADP-forming) (EC 6.3.4.14), encoded by Sgly_3029 or Sgly_3027 or Sgly_3028 or Sgly_3031.
- 5,6,7,8-tetrahydrosarcinapterin + acetyl-CoA(4-) ⇌ 5-methyltetrahydrosarcinapterin(4-) + CoA + carbon monoxide(1+) in the intracellular. Tetrahydrosarcinapterin + Acetyl-CoA <=> 5-Methyl-H4SPT + CoA + CO (EC 2.3.1.-), encoded by Sgly_2814.
- H(+) + NADH(2-) + acetyl-CoA(4-) + acetaldehyde ⇌ CoA + acetoin + NAD(+) in the intracellular. acetyl-CoA:acetoin O-acetyltransferase (EC 2.3.1.190), no gene assigned.
- H2O + prop-2-ynal + NAD(+) ⇌ 2 H(+) + NADH(2-) + propynoate in the intracellular. 2-Propyn-1-al:NAD+ oxidoreductase (EC 1.2.1.3), encoded by Sgly_1138.
- CoA + 2-oxoglutarate + NAD(+) ⇌ NADH(2-) + CO(2) + succinyl-CoA(5-) in the intracellular. 2-Oxoglutarate dehydrogenase complex (EC 1.2.1.52, 1.2.4.2, 1.8.1.4, 2.3.1.61), encoded by Sgly_0139.
- 2 H(+) + 2-oxoglutarate + Enzyme N6-(lipoyl)lysine ⇌ CO(2) + [Dihydrolipoyllysine-residue succinyltransferase] S-succinyldihydrolipoyllysine in the intracellular. 2-oxoglutarate:[dihydrolipoyllysine-residue succinyltransferase]-lipoyllysine 2-oxidoreductase (decarboxylating, acceptor-succinylating) (EC 1.2.4.2), encoded by Sgly_0139.
- H(+) + formate ⇌ CO(2) + H2 in the intracellular. R09094, encoded by Sgly_2685 or MetaCyc_GHJ4_131_MONOMER.
- NAD(+) + (2R,3S)-3-isopropylmalate(2-) ⇌ NADH(2-) + CO(2) + 4-methyl-2-oxopentanoate in the intracellular. RXN-13158.c (EC 1.1.1.85), encoded by Sgly_2152 or MetaCyc_GHJ4_2189_MONOMER.
- CO(2) + reduced ferredoxin + indol-3-ylacetyl-CoA(4-) ⇌ CoA + oxidized ferredoxin + 3-(indol-3-yl)pyruvate in the intracellular. 3-(indol-3-yl)pyruvate:ferredoxin oxidoreductase (decarboxylating,CoA-indole-acetylating) (EC 1.2.7.8), encoded by MetaCyc_GHJ4_186_MONOMER or MetaCyc_GHJ4_187_MONOMER or MetaCyc_GHJ4_3147_MONOMER or MetaCyc_GHJ4_3148_MONOMER.
- 2 H(+) + reduced ferredoxin ⇌ oxidized ferredoxin + H2 in the intracellular. hydrogen:ferredoxin oxidoreductase (EC 1.12.7.2, 1.12.99.-), encoded by MetaCyc_GHJ4_2090_MONOMER or MetaCyc_GHJ4_2222_MONOMER or MetaCyc_GHJ4_2225_MONOMER.
- AH2 ⇌ an oxidized electron acceptor + H2 in the intracellular. hydrogen:(acceptor) oxidoreductase (EC 1.12.1.2, 1.12.2.1, 1.12.99.6), no gene assigned.
- AH2 + poly(sulfide) macromolecule ⇌ poly(sulfide) macromolecule + hydrogen sulfide + an oxidized electron acceptor in the intracellular. MNXR63485_i (EC 1.97.1.3), encoded by MetaCyc_GHJ4_2220_MONOMER or MetaCyc_GHJ4_2223_MONOMER.
- H(+) + poly(sulfide) macromolecule ⇌ elemental sulfur + hydrogen sulfide in the intracellular. MNXR37787_i, no gene assigned.
- elemental sulfur + glutathione ⇌ S-sulfanylglutathionate(1-) in the intracellular. MNXR24790_i, no gene assigned.
- 2 H(+) + 2 S-sulfanylglutathionate(1-) ⇌ bisorganyltrisulfane + hydrogen sulfide in the intracellular. MNXR37333_i, no gene assigned.
- H2O + 3-demethylubiquinol-8 + an oxidized electron acceptor ⇌ 5-methoxy-2-methyl-3-octaprenylhydroquinone + AH2 + dioxygen in the intracellular. MNXR62055_i (EC 1.14.-.-), no gene assigned.
- AH2 + hydroxylamine ⇌ NH4(+) + H2O + an oxidized electron acceptor in the intracellular. ammonia:acceptor oxidoreductase (EC 1.7.99.1), encoded by MetaCyc_GHJ4_257_MONOMER.
- AH2 + fumarate(2-) ⇌ succinate(2-) + an oxidized electron acceptor in the intracellular. succinate:acceptor oxidoreductase (EC 1.3.99.1), encoded by MetaCyc_GHJ4_1930_MONOMER.
- H(+) + NADH(2-) + an oxidized electron acceptor ⇌ AH2 + NAD(+) in the intracellular. NADH:acceptor oxidoreductase (EC 1.6.99.3, 1.6.99.5), encoded by MetaCyc_GHJ4_127_MONOMER or MetaCyc_GHJ4_130_MONOMER or MetaCyc_GHJ4_132_MONOMER or MetaCyc_GHJ4_2087_MONOMER or MetaCyc_GHJ4_2089_MONOMER or MetaCyc_GHJ4_2091_MONOMER or MetaCyc_GHJ4_2749_MONOMER or MetaCyc_GHJ4_2979_MONOMER.
- 2 H2O + an oxidized electron acceptor ⇌ hydrogen peroxide + AH2 in the intracellular. donor:hydrogen-peroxide oxidoreductase (EC 1.11.1.16, 1.11.1.21, 1.11.1.7), encoded by MetaCyc_GHJ4_3243_MONOMER.
- 2 H(+) + 2-iminoacetate + 5'-deoxyadenosine + L-methionine zwitterion + 4-methylphenol + an oxidized electron acceptor ⇌ S-adenosyl-L-methionine + AH2 + L-tyrosine zwitterion in the intracellular. MNXR57578_i (EC 4.1.99.19), encoded by MetaCyc_GHJ4_1680_MONOMER.
- H(+) + 2-acetyllactate + an oxidized electron acceptor ⇌ CO(2) + butane-2,3-dione + AH2 in the intracellular. MNXR63289_i, no gene assigned.
- H(+) + NADPH + an oxidized electron acceptor ⇌ AH2 + NADP(+) in the intracellular. NADPH:acceptor oxidoreductase (EC 1.6.99.1, 1.6.99.6), encoded by MetaCyc_GHJ4_914_MONOMER or MetaCyc_GHJ4_1280_MONOMER.
- H2O + carbon monoxide + an oxidized electron acceptor ⇌ CO(2) + AH2 in the intracellular. MNXR58298_i (EC 1.2.99.2), encoded by MetaCyc_GHJ4_2877_MONOMER.
- H(+) + a palmitoyl-[acp] + malonyl-CoA ⇌ a 3-oxo-stearoyl-[acp] + CoA + CO(2) in the intracellular. MNXR63788_i (EC 2.3.1.41), encoded by MetaCyc_GHJ4_1183_MONOMER or MetaCyc_GHJ4_3095_MONOMER or MetaCyc_GHJ4_3100_MONOMER.
- a palmitoyl-[acp] + a malonyl-[acp] ⇌ a 3-oxo-stearoyl-[acp] + CO(2) + holo-[acyl-carrier protein] in the intracellular. RXN3O-1803, no gene assigned.
- H(+) + a 3-oxo-stearoyl-[acp] + NADPH ⇌ a (R)-3-hydroxystearoyl-[acp] + NADP(+) in the intracellular. MNXR23932_i (EC 1.1.1.100), no gene assigned.
- a trans-octadec-2-enoyl-[acp] + H2O ⇌ a (R)-3-hydroxystearoyl-[acp] in the intracellular. MNXR23933_i (EC 4.2.1.59), no gene assigned.
- H2O + aldehyde + NADP(+) ⇌ 2 H(+) + NADPH + fatty acid anion in the intracellular. aldehyde:NADP+ oxidoreductase (EC 1.2.1.4, 1.2.1.5), encoded by MetaCyc_GHJ4_1163_MONOMER.
- (4S)-4-hydroxy-2,3,4,5-tetrahydro-(2S)-dipicolinate + NADPH + H(+) ⇌ (S)-2,3,4,5-tetrahydrodipicolinate(2-) + NADP(+) + H2O in the intracellular. RXN-14014, encoded by MetaCyc_GHJ4_2293_MONOMER.
- 4α-carboxy-4β-methyl-5α-cholesta-8-en-3β-ol + NADP(+) ⇌ 4α-methyl-5α-cholesta-8-en-3-one + CO(2) + NADPH in the intracellular. MNXR64129_i (EC 1.1.1.170), encoded by MetaCyc_GHJ4_885_MONOMER.
- a 3-oxo-pimelyl-[acp] methyl ester + CO(2) + holo-[acyl-carrier protein] ⇌ a glutaryl-[acp] methyl ester + a malonyl-[acp] in the intracellular. MNXR37413_i (EC 2.3.1.41), encoded by MetaCyc_GHJ4_1183_MONOMER or MetaCyc_GHJ4_3095_MONOMER or MetaCyc_GHJ4_3100_MONOMER.
- a cis-delta15-C34:1-[acp] + a malonyl-[acp] ⇌ a cis-delta17-3-oxo-C36:1-[acp] + CO(2) + holo-[acyl-carrier protein] in the intracellular. MNXR64084_i (EC 2.3.1.41), encoded by MetaCyc_GHJ4_1183_MONOMER or MetaCyc_GHJ4_3095_MONOMER or MetaCyc_GHJ4_3100_MONOMER.
- H(+) + a cis-delta17-3-oxo-C36:1-[acp] + NADPH ⇌ a cis-delta17-3-hydroxyC36:1-[acp] + NADP(+) in the intracellular. MNXR64086_i (EC 1.1.1.100), no gene assigned.
- a 3beta-hydroxy-4alpha-carboxysteroid: + NADP(+) ⇌ 3-oxosteroid + NADPH + CO(2) in the intracellular. RXN-13926, encoded by MetaCyc_GHJ4_885_MONOMER.
- a 3-oxo-cis-Δ7-tetradecenoyl-[acp] + CO(2) + holo-[acyl-carrier protein] ⇌ a cis-Δ5-dodecenoyl-[acp] + a malonyl-[acp] in the intracellular. MNXR37315_i (EC 2.3.1.41), encoded by MetaCyc_GHJ4_1183_MONOMER or MetaCyc_GHJ4_3095_MONOMER or MetaCyc_GHJ4_3100_MONOMER.
- H(+) + a trans-Δ3-cis-Δ5-dodecenoyl-[acp] + NADPH ⇌ a cis-Δ5-dodecenoyl-[acp] + NADP(+) in the intracellular. MNXR24132_i (EC 1.3.1.10), no gene assigned.
- CO(2) + NADPH + 5α-cholesta-8-en-3-one ⇌ 4α-carboxy-5α-cholesta-8-en-3β-ol + NADP(+) in the intracellular. MNXR64136_i (EC 1.1.1.170), no gene assigned.
- CO(2) + 4alpha-methyllathosterone + NADPH ⇌ NADP(+) + 3beta-hydroxy-4beta-methyl-5alpha-cholest-7-ene-4alpha-carboxylate in the intracellular. 3beta-hydroxy-4beta-methyl-5alpha-cholest-7-ene-4alpha-carboxylate:NADP+ 3-oxidoreductase (decarboxylating) (EC 1.1.1.170), no gene assigned.
- CO(2) + zymosterone + NADPH ⇌ NADP(+) + 4-carboxyzymosterol in the intracellular. MNXR64138_i (EC 1.1.1.170), no gene assigned.
- H(+) + NADPH + 3-oxo-docosapentaenoyl-CoA ⇌ NADP(+) + 3-hydroxy-docosapentaenoyl-CoA in the intracellular. MNXR62989_i (EC 1.1.1.100), encoded by MetaCyc_GHJ4_1587_MONOMER or MetaCyc_GHJ4_1743_MONOMER or MetaCyc_GHJ4_2050_MONOMER or MetaCyc_GHJ4_2619_MONOMER or MetaCyc_GHJ4_3096_MONOMER.
- H(+) + a 3-oxo-glutaryl-[acp] methyl ester + NADPH ⇌ a 3R-hydroxyglutaryl-[acp] methyl ester + NADP(+) in the intracellular. MNXR21506_i (EC 1.1.1.100), encoded by MetaCyc_GHJ4_1587_MONOMER or MetaCyc_GHJ4_1743_MONOMER or MetaCyc_GHJ4_2050_MONOMER or MetaCyc_GHJ4_2619_MONOMER or MetaCyc_GHJ4_3096_MONOMER.
- H(+) + NADPH + a 3-oxoacyl-[acp] ⇌ NADP(+) + a (3R)-3-hydroxyacyl-[acyl-carrier protein] in the intracellular. MNXR19616_i (EC 1.1.1.100), encoded by MetaCyc_GHJ4_1587_MONOMER or MetaCyc_GHJ4_1743_MONOMER or MetaCyc_GHJ4_2050_MONOMER or MetaCyc_GHJ4_2619_MONOMER or MetaCyc_GHJ4_3096_MONOMER.
- H2O + a trans-2-enoyl-[acyl-carrier protein] ⇌ a (3R)-3-hydroxyacyl-[acyl-carrier protein] in the intracellular. MNXR19611_i (EC 4.2.1.59), no gene assigned.
- H(+) + a 3-oxo-petroslinoyl-[acp] + NADPH ⇌ a (R)-3-hydroxypetroselinoyl-[acp] + NADP(+) in the intracellular. MNXR23888_i (EC 1.1.1.100), no gene assigned.
- H(+) + a cis-delta13-3-oxo-C32:1-[acp] + NADPH ⇌ a cis-delta13-3-hydroxyC32:1-[acp] + NADP(+) in the intracellular. MNXR64039_i (EC 1.1.1.100), no gene assigned.
- H(+) + a cis-delta15-3-oxo-C34:1-[acp] + NADPH ⇌ a cis-delta15-3-hydroxyC34:1-[acp] + NADP(+) in the intracellular. MNXR64051_i (EC 1.1.1.100), no gene assigned.
- H(+) + a cis,cis-delta19,37-3-oxo-C56:2-[acp] + NADPH ⇌ a cis,cis-delta19,37-3-hydroxy-C56:2-[acp] + NADP(+) in the intracellular. MNXR64059_i (EC 1.1.1.100), encoded by MetaCyc_GHJ4_1587_MONOMER or MetaCyc_GHJ4_1743_MONOMER or MetaCyc_GHJ4_2050_MONOMER or MetaCyc_GHJ4_2619_MONOMER or MetaCyc_GHJ4_3096_MONOMER.
- H(+) + a cis,cis-delta15,27-3-oxo-C46:2-[acp] + NADPH ⇌ a cis,cis-delta15,27-3-hydroxyC46:2-[acp] + NADP(+) in the intracellular. MNXR64065_i (EC 1.1.1.100), encoded by MetaCyc_GHJ4_1587_MONOMER or MetaCyc_GHJ4_1743_MONOMER or MetaCyc_GHJ4_2050_MONOMER or MetaCyc_GHJ4_2619_MONOMER or MetaCyc_GHJ4_3096_MONOMER.
- H(+) + a cis,cis-delta9,27-3-oxo-C46:2-[acp] + NADPH ⇌ a cis,cis-delta9,27-3-hydroxyC46:2-[acp] + NADP(+) in the intracellular. MNXR64073_i (EC 1.1.1.100), encoded by MetaCyc_GHJ4_1587_MONOMER or MetaCyc_GHJ4_1743_MONOMER or MetaCyc_GHJ4_2050_MONOMER or MetaCyc_GHJ4_2619_MONOMER or MetaCyc_GHJ4_3096_MONOMER.
- H(+) + a cis-delta7-3-oxo-C26:1-[acp] + NADPH ⇌ a cis-delta7-3-hydroxyC26:1-[acp] + NADP(+) in the intracellular. MNXR64052_i (EC 1.1.1.100), no gene assigned.
- H(+) + NADPH + a 3-oxo-myristoyl-[acp] ⇌ NADP(+) + an (3R)-3-hydroxymyristoyl-[acp] in the intracellular. MNXR23878_i (EC 1.1.1.100), no gene assigned.
- H2O + a trans tetradec-2-enoyl-[acp] ⇌ an (3R)-3-hydroxymyristoyl-[acp] in the intracellular. MNXR23879_i (EC 4.2.1.59), encoded by MetaCyc_GHJ4_3093_MONOMER.
- H(+) + a 3-oxo-cis-Δ5-dodecenoyl-[acp] + NADPH ⇌ a 3R-hydroxy cis Δ5-dodecenoyl-[acp] + NADP(+) in the intracellular. MNXR24130_i (EC 1.1.1.100), encoded by MetaCyc_GHJ4_1587_MONOMER or MetaCyc_GHJ4_1743_MONOMER or MetaCyc_GHJ4_2050_MONOMER or MetaCyc_GHJ4_2619_MONOMER or MetaCyc_GHJ4_3096_MONOMER.
- a trans-Δ3-cis-Δ5-dodecenoyl-[acp] + H2O ⇌ a 3R-hydroxy cis Δ5-dodecenoyl-[acp] in the intracellular. MNXR24131_i (EC 4.2.1.59), no gene assigned.
- CO(2) + acetyl-CoA(4-) + NADPH ⇌ CoA + pyruvate + NADP(+) in the intracellular. pyruvate:NADP+ 2-oxidoreductase (CoA-acetylating) (EC 1.2.1.51), encoded by MetaCyc_GHJ4_171_MONOMER.
- H(+) + a cis,cis-delta13,31-3-oxo-C50:2-[acp] + NADPH ⇌ a cis,cis-delta13,31-3-hydroxy C50:2-[acp] + NADP(+) in the intracellular. MNXR64011_i (EC 1.1.1.100), encoded by MetaCyc_GHJ4_1587_MONOMER or MetaCyc_GHJ4_1743_MONOMER or MetaCyc_GHJ4_2050_MONOMER or MetaCyc_GHJ4_2619_MONOMER or MetaCyc_GHJ4_3096_MONOMER.
- NADPH + a 3-oxo-behenoyl-[acp] ⇌ NADP(+) + a (R)-3-hydroxybehenoyl-[acp] in the intracellular. MNXR24442_i (EC 1.1.1.100), encoded by MetaCyc_GHJ4_1587_MONOMER or MetaCyc_GHJ4_1743_MONOMER or MetaCyc_GHJ4_2050_MONOMER or MetaCyc_GHJ4_2619_MONOMER or MetaCyc_GHJ4_3096_MONOMER.
- H(+) + NADPH + a 3-oxo-octanoyl-[acp] ⇌ a (R)-3-hydroxyoctanoyl-[acp] + NADP(+) in the intracellular. MNXR23868_i (EC 1.1.1.100), no gene assigned.
- H2O + a trans oct-2-enoyl-[acp] ⇌ a (R)-3-hydroxyoctanoyl-[acp] in the intracellular. MNXR20007_i (EC 4.2.1.59), no gene assigned.
- H(+) + a cis,cis-delta9,21-3-oxo-C40:2-[acp] + NADPH ⇌ a cis,cis-delta9,21-3-hydroxyC40:2-[acp] + NADP(+) in the intracellular. MNXR64037_i (EC 1.1.1.100), encoded by MetaCyc_GHJ4_1587_MONOMER or MetaCyc_GHJ4_1743_MONOMER or MetaCyc_GHJ4_2050_MONOMER or MetaCyc_GHJ4_2619_MONOMER or MetaCyc_GHJ4_3096_MONOMER.
- H(+) + NADPH + a 3-oxo-decanoyl-[acp] ⇌ NADP(+) + an (R)-3-hydroxydecanoyl-[acp] in the intracellular. MNXR23871_i (EC 1.1.1.100), no gene assigned.
- H2O + a trans-Δ2-decenoyl-[acp] ⇌ an (R)-3-hydroxydecanoyl-[acp] in the intracellular. MNXR20342_i (EC 4.2.1.59), no gene assigned.
- H(+) + a cis,cis-delta17,35-3-oxo-C54:2-[acp] + NADPH ⇌ a cis,cis-delta17,35-3-hydroxyC54:2-[acp] + NADP(+) in the intracellular. MNXR64025_i (EC 1.1.1.100), encoded by MetaCyc_GHJ4_1587_MONOMER or MetaCyc_GHJ4_1743_MONOMER or MetaCyc_GHJ4_2050_MONOMER or MetaCyc_GHJ4_2619_MONOMER or MetaCyc_GHJ4_3096_MONOMER.
- H(+) + CoA-disulfide + NADPH ⇌ 2 CoA + NADP(+) in the intracellular. CoA:NADP+ oxidoreductase (EC 1.8.1.14), encoded by MetaCyc_GHJ4_1764_MONOMER.
- H(+) + a cis,cis-delta5,17-3-oxo-C36:2-[acp] + NADPH ⇌ a cis,cis-delta5,17-3-hydroxyC36:2[acp] + NADP(+) in the intracellular. MNXR64058_i (EC 1.1.1.100), encoded by MetaCyc_GHJ4_1587_MONOMER or MetaCyc_GHJ4_1743_MONOMER or MetaCyc_GHJ4_2050_MONOMER or MetaCyc_GHJ4_2619_MONOMER or MetaCyc_GHJ4_3096_MONOMER.
- H(+) + NADPH + a 3-oxo-dodecanoyl-[acp] ⇌ a (R)-3-hydroxydodecanoyl-[acp] + NADP(+) in the intracellular. MNXR23874_i (EC 1.1.1.100), no gene assigned.
- H2O + a trans dodec-2-enoyl-[acp] ⇌ a (R)-3-hydroxydodecanoyl-[acp] in the intracellular. MNXR23875_i (EC 4.2.1.59), no gene assigned.
- 3 H(+) + NADP(+) + divinyl protochlorophyllide a ⇌ NADPH + 131-oxo-magnesium-protoporphyrin IX 13-monomethyl ester in the intracellular. MNXR37828_i (EC 1.14.13.-), encoded by MetaCyc_GHJ4_1570_MONOMER.
- 3 H(+) + NADP(+) + 131-oxo-magnesium-protoporphyrin IX 13-monomethyl ester ⇌ NADPH + 131-hydroxy-magnesium-protoporphyrin IX 13-monomethyl ester in the intracellular. MNXR37827_i (EC 1.14.13.-), encoded by MetaCyc_GHJ4_1570_MONOMER.
- H2O + NADPH + magnesium-protoporphyrin IX 13-monomethyl ester ⇌ 3 H(+) + NADP(+) + 131-hydroxy-magnesium-protoporphyrin IX 13-monomethyl ester in the intracellular. MNXR52397_i (EC 1.14.13.-), encoded by MetaCyc_GHJ4_1570_MONOMER.
- H(+) + a cis,cis-delta11,23-3-oxo-C42:2-[acp] + NADPH ⇌ a cis,cis-delta11,23-3-hydroxyC42:2-[acp] + NADP(+) in the intracellular. MNXR64075_i (EC 1.1.1.100), encoded by MetaCyc_GHJ4_1587_MONOMER or MetaCyc_GHJ4_1743_MONOMER or MetaCyc_GHJ4_2050_MONOMER or MetaCyc_GHJ4_2619_MONOMER or MetaCyc_GHJ4_3096_MONOMER.
- H(+) + NADPH + an acetoacetyl-[acp] ⇌ NADP(+) + a (R)-3-hydroxybutanoyl-[acp] in the intracellular. MNXR23861_i (EC 1.1.1.100), encoded by MetaCyc_GHJ4_1587_MONOMER or MetaCyc_GHJ4_1743_MONOMER or MetaCyc_GHJ4_2050_MONOMER or MetaCyc_GHJ4_2619_MONOMER or MetaCyc_GHJ4_3096_MONOMER.
- H2O + a crotonyl-[acp] ⇌ a (R)-3-hydroxybutanoyl-[acp] in the intracellular. MNXR20006_i (EC 4.2.1.59), no gene assigned.
- H(+) + NADPH + 3-oxo-eicosatrienoyl-CoA ⇌ NADP(+) + 3-hydroxy-eicosatrienoyl-CoA in the intracellular. MNXR62733_i (EC 1.1.1.100), encoded by MetaCyc_GHJ4_1587_MONOMER or MetaCyc_GHJ4_1743_MONOMER or MetaCyc_GHJ4_2050_MONOMER or MetaCyc_GHJ4_2619_MONOMER or MetaCyc_GHJ4_3096_MONOMER.
- H(+) + NADPH + a 3-oxo-hexanoyl-[acp] ⇌ an (R)-3-hydroxyhexanoyl-[acp] + NADP(+) in the intracellular. MNXR23864_i (EC 1.1.1.100), no gene assigned.
- H2O + a trans hex-2-enoyl-[acp] ⇌ an (R)-3-hydroxyhexanoyl-[acp] in the intracellular. MNXR23865_i (EC 4.2.1.59), no gene assigned.
- H(+) + a 3-oxo-cis-Δ9-hexadecenoyl-[acp] + NADPH ⇌ a 3R-hydroxy cis Δ9-hexadecenoyl-[acp] + NADP(+) in the intracellular. MNXR20969_i (EC 1.1.1.100), no gene assigned.
- a 3R-hydroxy cis Δ9-hexadecenoyl-[acp] ⇌ a trans-Δ3-cis-Δ9-hexadecenoyl-[acp] + H2O in the intracellular. MNXR20970_i (EC 4.2.1.59), no gene assigned.
- H(+) + a trans-Δ3-cis-Δ9-hexadecenoyl-[acp] + NADPH ⇌ NADP(+) + a palmitoleoyl-[acp] in the intracellular. MNXR20971_i (EC 1.3.1.10), no gene assigned.
- a 3-oxo-cis-vaccenoyl-[acp] + CO(2) + holo-[acyl-carrier protein] ⇌ a palmitoleoyl-[acp] + a malonyl-[acp] in the intracellular. MNXR36778_i (EC 2.3.1.179), no gene assigned.
- H2O + a palmitoleoyl-[acp] ⇌ H(+) + holo-[acyl-carrier protein] + palmitoleate in the intracellular. MNXR37888_i (EC 3.1.2.14), no gene assigned.
- a cis-delta17-C36:1-[acp] + a malonyl-[acp] ⇌ a cis-delta19-3-oxo-C38:1-[acp] + CO(2) + holo-[acyl-carrier protein] in the intracellular. MNXR64009_i (EC 2.3.1.41), encoded by MetaCyc_GHJ4_1183_MONOMER or MetaCyc_GHJ4_3095_MONOMER or MetaCyc_GHJ4_3100_MONOMER.
- H(+) + a cis-delta19-3-oxo-C38:1-[acp] + NADPH ⇌ a cis-delta19-3-hydroxyC38:1-[acp] + NADP(+) in the intracellular. MNXR64012_i (EC 1.1.1.100), no gene assigned.
- H(+) + NADPH + a 3-oxo-docosapentaenoyl [acp] ⇌ NADP(+) + 3R-hydroxy-docosapentaenoyl [acp] in the intracellular. MNXR62742_i (EC 1.1.1.100), no gene assigned.
- H(+) + a cis,cis-delta7,25-3-oxo-C44:2-[acp] + NADPH ⇌ a cis,cis-delta7,25-3-hydroxyC44:2-[acp] + NADP(+) in the intracellular. MNXR64056_i (EC 1.1.1.100), encoded by MetaCyc_GHJ4_1587_MONOMER or MetaCyc_GHJ4_1743_MONOMER or MetaCyc_GHJ4_2050_MONOMER or MetaCyc_GHJ4_2619_MONOMER or MetaCyc_GHJ4_3096_MONOMER.
- H(+) + a cis-delta5-3-oxo-C24:1-[acp] + NADPH ⇌ a cis-delta5-3-hydroxyC24:1-[acp] + NADP(+) in the intracellular. MNXR64080_i (EC 1.1.1.100), no gene assigned.
- H(+) + a cis,cis-delta15,33-3-oxo-C52:2-[acp] + NADPH ⇌ a cis,cis-delta15,33-3-hydroxy C52:2-[acp] + NADP(+) in the intracellular. MNXR64017_i (EC 1.1.1.100), encoded by MetaCyc_GHJ4_1587_MONOMER or MetaCyc_GHJ4_1743_MONOMER or MetaCyc_GHJ4_2050_MONOMER or MetaCyc_GHJ4_2619_MONOMER or MetaCyc_GHJ4_3096_MONOMER.
- H(+) + a cis-vaccen-2-enoyl-[acp] + NADPH ⇌ a cis-vaccenoyl-[acp] + NADP(+) in the intracellular. MNXR23894_i, no gene assigned.
- H(+) + cis-vaccenate + holo-[acyl-carrier protein] ⇌ a cis-vaccenoyl-[acp] + H2O in the intracellular. MNXR37890_i (EC 3.1.2.14), no gene assigned.
- H(+) + a cis,cis-delta5,23-3-oxo-C42:2-[acp] + NADPH ⇌ a cis,cis-delta5,23-3-hydroxyC42:2-[acp] + NADP(+) in the intracellular. MNXR64024_i (EC 1.1.1.100), encoded by MetaCyc_GHJ4_1587_MONOMER or MetaCyc_GHJ4_1743_MONOMER or MetaCyc_GHJ4_2050_MONOMER or MetaCyc_GHJ4_2619_MONOMER or MetaCyc_GHJ4_3096_MONOMER.
- H(+) + a cis,cis-delta19,31-3-oxo-C50:2-[acp] + NADPH ⇌ a cis,cis-delta19,31-3-hydroxyC50:2-[acp] + NADP(+) in the intracellular. MNXR64091_i (EC 1.1.1.100), encoded by MetaCyc_GHJ4_1587_MONOMER or MetaCyc_GHJ4_1743_MONOMER or MetaCyc_GHJ4_2050_MONOMER or MetaCyc_GHJ4_2619_MONOMER or MetaCyc_GHJ4_3096_MONOMER.
- H(+) + a trans-Δ3-cis-Δ7-tetradecenoyl-[acp] + NADPH ⇌ a cis-Δ7-tetradecenoyl-[acp] + NADP(+) in the intracellular. MNXR20967_i (EC 1.3.1.10), no gene assigned.
- a 3-oxo-cis-Δ9-hexadecenoyl-[acp] + CO(2) + holo-[acyl-carrier protein] ⇌ a cis-Δ7-tetradecenoyl-[acp] + a malonyl-[acp] in the intracellular. MNXR37316_i (EC 2.3.1.41), no gene assigned.
- a cis-delta11-3-oxo-C30:1-[acp] + CO(2) + holo-[acyl-carrier protein] ⇌ a cis-delta9-C28:1-[acp] + a malonyl-[acp] in the intracellular. MNXR64020_i (EC 2.3.1.41), encoded by MetaCyc_GHJ4_1183_MONOMER or MetaCyc_GHJ4_3095_MONOMER or MetaCyc_GHJ4_3100_MONOMER.
- a cis-delta5-C24:1-[acp] + a malonyl-[acp] ⇌ a cis-delta7-3-oxo-C26:1-[acp] + CO(2) + holo-[acyl-carrier protein] in the intracellular. MNXR64045_i (EC 2.3.1.41), encoded by MetaCyc_GHJ4_1183_MONOMER or MetaCyc_GHJ4_3095_MONOMER or MetaCyc_GHJ4_3100_MONOMER.
- CO(2) + a 3-oxo-palmitoyl-[acp] + holo-[acyl-carrier protein] ⇌ a myristoyl-[acp] + a malonyl-[acp] in the intracellular. MNXR37885_i (EC 2.3.1.41), encoded by MetaCyc_GHJ4_1183_MONOMER or MetaCyc_GHJ4_3095_MONOMER or MetaCyc_GHJ4_3100_MONOMER.